One subsystem of ecModel_batch (SysBioChalmers/EnzymeConstrained_humanModels), a genome-scale metabolic model of Homo sapiens: 75 reactions and 35 genes.

reaction | equation | compartment | EC | gene rule | PMID
(No1) | AKG [mitochondria] + valine [mitochondria] + 2.2474e-07 prot_O15382 [extracellular] => 3-methyl-2-oxobutyrate [mitochondria] + glutamate [mitochondria] | several | - | BCAT2 | -
(No1) | AKG [mitochondria] + isoleucine [mitochondria] + 2.2474e-07 prot_O15382 [extracellular] => 2-oxo-3-methylvalerate [mitochondria] + glutamate [mitochondria] | several | - | BCAT2 | -
(No1) | 2-oxo-3-methylvalerate [mitochondria] + H+ [mitochondria] + lipoamide [mitochondria] + 2.9551e-05 prot_P12694 [extracellular] + 2.9551e-05 prot_P21953 [extracellular] + 2.9551e-05 prot_Q6ZNR0 [extracellular] => CO2 [mitochondria] + S-(2-methylbutanoyl)-dihydrolipoamide [mitochondria] | several | - | BCKDHB and TMEM91 and BCKDHA | -
(No1) | CoA [mitochondria] + S-(2-methylbutanoyl)-dihydrolipoamide [mitochondria] + 6.2749e-06 prot_P11182 [extracellular] => 2-methylbutyryl-CoA [mitochondria] + dihydrolipoamide [mitochondria] | several | - | DBT | -
(No1) | 2-methylbutyryl-CoA [mitochondria] + ubiquinone [mitochondria] + 6.825e-06 prot_P45954 [extracellular] => tiglyl-CoA [mitochondria] + ubiquinol [mitochondria] | several | - | ACADSB | -
(No1) | H2O [mitochondria] + tiglyl-CoA [mitochondria] + 4.9017e-08 prot_P30084 [extracellular] + 4.9017e-08 prot_P40939 [extracellular] + 4.9017e-08 prot_Q08426 [extracellular] => (S)-3-hydroxy-2-methylbutyryl-CoA [mitochondria] | several | - | HADHA and EHHADH and ECHS1 | -
(arm) | (S)-3-hydroxy-2-methylbutyryl-CoA + NAD+ => pmet_HMR_3823 | mitochondria | - | HSD17B10 or HADH | -
(No1) | 1.5288e-07 prot_Q99714 [extracellular] + pmet_HMR_3823 [mitochondria] => 2-methylacetoacetyl-CoA [mitochondria] + H+ [mitochondria] + NADH [mitochondria] | several | - | HSD17B10 | -
(No1) | 2-methylacetoacetyl-CoA [mitochondria] + CoA [mitochondria] + 1.8769e-05 prot_P40939 [extracellular] + 1.8769e-05 prot_P42765 [extracellular] + 1.8769e-05 prot_P55084 [extracellular] => acetyl-CoA [mitochondria] + propanoyl-CoA [mitochondria] | several | - | HADHA and HADHB and ACAA2 | -
(No1) | ATP [mitochondria] + HCO3- [mitochondria] + propanoyl-CoA [mitochondria] + 0.00013889 prot_P05165 [extracellular] + 0.00013889 prot_P05166 [extracellular] => ADP [mitochondria] + H+ [mitochondria] + methylmalonyl-CoA [mitochondria] + Pi [mitochondria] | several | - | PCCB and PCCA | -
(No1) | methylmalonyl-CoA [mitochondria] + 1.1574e-06 prot_Q96PE7 [extracellular] => (R)-methylmalonyl-CoA [mitochondria] | several | - | MCEE | -
(No1) | (R)-methylmalonyl-CoA [mitochondria] + 7.0323e-05 prot_P22033 [extracellular] => succinyl-CoA [mitochondria] | several | - | MMUT | -
(No1) | H+ [mitochondria] + methylmalonyl-CoA [mitochondria] + 2.0576e-06 prot_O95822 [extracellular] => CO2 [mitochondria] + propanoyl-CoA [mitochondria] | several | - | MLYCD | -
(No1) | propanoyl-CoA [mitochondria] + ubiquinone [mitochondria] + 1.4468e-05 prot_P11310 [extracellular] => acrylyl-CoA [mitochondria] + ubiquinol [mitochondria] | several | - | ACADM | -
(arm) | AMP + H+ + propanoyl-CoA => pmet_HMR_3796 | mitochondria | - | ACSS3 or ACSS2 or ACSS1 | -
(No1) | 2.9551e-08 prot_Q9H6R3 [extracellular] + pmet_HMR_3796 [mitochondria] => CoA [mitochondria] + propinol adenylate [mitochondria] | several | - | ACSS3 | -
(reversible) (arm) | CoA + propinol adenylate => pmet_HMR_3796_REV | mitochondria | - | ACSS3 or ACSS2 or ACSS1 | -
(reversible) (No1) | 1.917e-06 prot_Q9H6R3 [extracellular] + pmet_HMR_3796_REV [mitochondria] => AMP [mitochondria] + H+ [mitochondria] + propanoyl-CoA [mitochondria] | several | - | ACSS3 | -
(reversible) (No2) | 1.917e-06 prot_Q9NR19 [extracellular] + pmet_HMR_3796_REV [mitochondria] => AMP [mitochondria] + H+ [mitochondria] + propanoyl-CoA [mitochondria] | several | - | ACSS2 | -
(reversible) (No3) | 1.917e-06 prot_Q9NUB1 [extracellular] + pmet_HMR_3796_REV [mitochondria] => AMP [mitochondria] + H+ [mitochondria] + propanoyl-CoA [mitochondria] | several | - | ACSS1 | -
(No2) | 2.9551e-08 prot_Q9NR19 [extracellular] + pmet_HMR_3796 [mitochondria] => CoA [mitochondria] + propinol adenylate [mitochondria] | several | - | ACSS2 | -
(No3) | 2.9551e-08 prot_Q9NUB1 [extracellular] + pmet_HMR_3796 [mitochondria] => CoA [mitochondria] + propinol adenylate [mitochondria] | several | - | ACSS1 | -
(reversible) (arm) | 2-methylacetoacetyl-CoA + H+ + NADH => pmet_HMR_3823_REV | mitochondria | - | HSD17B10 or HADH | -
(reversible) (No1) | 5.4466e-07 prot_Q99714 [extracellular] + pmet_HMR_3823_REV [mitochondria] => (S)-3-hydroxy-2-methylbutyryl-CoA [mitochondria] + NAD+ [mitochondria] | several | - | HSD17B10 | -
(reversible) (No2) | 5.4466e-07 prot_Q16836 [extracellular] + pmet_HMR_3823_REV [mitochondria] => (S)-3-hydroxy-2-methylbutyryl-CoA [mitochondria] + NAD+ [mitochondria] | several | - | HADH | -
(No2) | 1.5288e-07 prot_Q16836 [extracellular] + pmet_HMR_3823 [mitochondria] => 2-methylacetoacetyl-CoA [mitochondria] + H+ [mitochondria] + NADH [mitochondria] | several | - | HADH | -
(reversible) (No1) | tiglyl-CoA [mitochondria] + ubiquinol [mitochondria] + 6.825e-06 prot_P45954 [extracellular] => 2-methylbutyryl-CoA [mitochondria] + ubiquinone [mitochondria] | several | - | ACADSB | -
(reversible) (No1) | dihydrolipoamide [mitochondria] + isobutyryl-CoA [mitochondria] + 6.2749e-06 prot_P11182 [extracellular] => CoA [mitochondria] + S-(2-methylpropanoyl)-dihydrolipoamide [mitochondria] | several | - | DBT | -
(No1) | CoA [mitochondria] + S-(2-methylpropanoyl)-dihydrolipoamide [mitochondria] + 6.2749e-06 prot_P11182 [extracellular] => dihydrolipoamide [mitochondria] + isobutyryl-CoA [mitochondria] | several | - | DBT | -
(No1) | isobutyryl-CoA [mitochondria] + ubiquinone [mitochondria] + 6.825e-06 prot_P45954 [extracellular] => methacrylyl-CoA [mitochondria] + ubiquinol [mitochondria] | several | - | ACADSB | -
(No1) | H2O [mitochondria] + methacrylyl-CoA [mitochondria] + 4.9017e-08 prot_P30084 [extracellular] + 4.9017e-08 prot_P40939 [extracellular] + 4.9017e-08 prot_Q08426 [extracellular] => 3-hydroxyisobutyryl-CoA [mitochondria] | several | - | HADHA and EHHADH and ECHS1 | -
(No1) | 3-hydroxyisobutyryl-CoA [mitochondria] + H2O [mitochondria] + 3.1211e-06 prot_Q6NVY1 [extracellular] => 3-hydroxyisobutyrate [mitochondria] + CoA [mitochondria] + H+ [mitochondria] | several | - | HIBCH | -
(arm) | 3-hydroxyisobutyrate + NAD+ => pmet_HMR_3757 | mitochondria | - | HSD17B10 or HIBADH or HADH | -
(No1) | 1.5288e-07 prot_Q99714 [extracellular] + pmet_HMR_3757 [mitochondria] => 2-methyl-3-oxopropanoate [mitochondria] + H+ [mitochondria] + NADH [mitochondria] | several | - | HSD17B10 | -
(No1) | 2-methyl-3-oxopropanoate [mitochondria] + CoA [mitochondria] + NAD+ [mitochondria] + 2.2046e-05 prot_Q02252 [extracellular] => (R)-methylmalonyl-CoA [mitochondria] + H+ [mitochondria] + NADH [mitochondria] | several | - | ALDH6A1 | -
(No1) | 2-methyl-3-oxopropanoate [mitochondria] + CoA [mitochondria] + NAD+ [mitochondria] + 2.2046e-05 prot_Q02252 [extracellular] => CO2 [mitochondria] + NADH [mitochondria] + propanoyl-CoA [mitochondria] | several | - | ALDH6A1 | -
(arm) | 2-methyl-3-oxopropanoate + H2O + NAD+ => pmet_HMR_3759 | mitochondria | - | ALDH3A2 or ALDH1B1 or ALDH9A1 | -
(No1) | 7.9365e-05 prot_P51648 [extracellular] + pmet_HMR_3759 [mitochondria] => 2 H+ [mitochondria] + methylmalonate [mitochondria] + NADH [mitochondria] | several | - | ALDH3A2 | -
(No1) | CoA [mitochondria] + H+ [mitochondria] + methylmalonate [mitochondria] + 2.2046e-05 prot_Q02252 [extracellular] => (R)-methylmalonyl-CoA [mitochondria] + H2O [mitochondria] | several | - | ALDH6A1 | -
(No2) | 7.9365e-05 prot_P30837 [extracellular] + pmet_HMR_3759 [mitochondria] => 2 H+ [mitochondria] + methylmalonate [mitochondria] + NADH [mitochondria] | several | - | ALDH1B1 | -
(No3) | 7.9365e-05 prot_P49189 [extracellular] + pmet_HMR_3759 [mitochondria] => 2 H+ [mitochondria] + methylmalonate [mitochondria] + NADH [mitochondria] | several | - | ALDH9A1 | -
(No2) | pmet_HMR_3757 [mitochondria] + 1.8396e-05 prot_P31937 [extracellular] => 2-methyl-3-oxopropanoate [mitochondria] + H+ [mitochondria] + NADH [mitochondria] | several | - | HIBADH | -
(No3) | 1.5288e-07 prot_Q16836 [extracellular] + pmet_HMR_3757 [mitochondria] => 2-methyl-3-oxopropanoate [mitochondria] + H+ [mitochondria] + NADH [mitochondria] | several | - | HADH | -
(arm) | 2-methyl-3-oxopropanoate + H2O + NAD+ => pmet_HMR_4797 | cytosol | - | ALDH3A2 or ALDH1B1 or ALDH9A1 | -
(No1) | 7.9365e-05 prot_P51648 [extracellular] + pmet_HMR_4797 [cytosol] => 2 H+ [cytosol] + methylmalonate [cytosol] + NADH [cytosol] | several | - | ALDH3A2 | -
(No2) | 7.9365e-05 prot_P30837 [extracellular] + pmet_HMR_4797 [cytosol] => 2 H+ [cytosol] + methylmalonate [cytosol] + NADH [cytosol] | several | - | ALDH1B1 | -
(No3) | 7.9365e-05 prot_P49189 [extracellular] + pmet_HMR_4797 [cytosol] => 2 H+ [cytosol] + methylmalonate [cytosol] + NADH [cytosol] | several | - | ALDH9A1 | -
(No1) | AKG [mitochondria] + leucine [mitochondria] + 2.2474e-07 prot_O15382 [extracellular] => 4-methyl-2-oxopentanoate [mitochondria] + glutamate [mitochondria] | several | - | BCAT2 | -
(No1) | 4-methyl-2-oxopentanoate [mitochondria] + H+ [mitochondria] + lipoamide [mitochondria] + 2.9551e-05 prot_P12694 [extracellular] + 2.9551e-05 prot_P21953 [extracellular] + 2.9551e-05 prot_Q6ZNR0 [extracellular] => CO2 [mitochondria] + S-(3-methylbutanoyl)-dihydrolipoamide [mitochondria] | several | - | BCKDHB and TMEM91 and BCKDHA | -
(No1) | CoA [mitochondria] + S-(3-methylbutanoyl)-dihydrolipoamide [mitochondria] + 6.2749e-06 prot_P11182 [extracellular] => dihydrolipoamide [mitochondria] + isovaleryl-CoA [mitochondria] | several | - | DBT | -
(reversible) (No1) | isovaleryl-CoA [mitochondria] + ubiquinone [mitochondria] + 2.7778e-05 prot_P26440 [extracellular] => 3-methylcrotonyl-CoA [mitochondria] + ubiquinol [mitochondria] | several | - | IVD | -
(No1) | 3-methylcrotonyl-CoA [mitochondria] + ubiquinol [mitochondria] + 2.7778e-05 prot_P26440 [extracellular] => isovaleryl-CoA [mitochondria] + ubiquinone [mitochondria] | several | - | IVD | -
(No1) | 3-methylcrotonyl-CoA [mitochondria] + ATP [mitochondria] + HCO3- [mitochondria] + 6.9444e-05 prot_Q96RQ3 [extracellular] + 6.9444e-05 prot_Q9HCC0 [extracellular] => 3-methylglutaconyl-CoA [mitochondria] + ADP [mitochondria] + H+ [mitochondria] + Pi [mitochondria] | several | - | MCCC1 and MCCC2 | -
(No1) | 3-methylglutaconyl-CoA [mitochondria] + H2O [mitochondria] + 2.0129e-06 prot_Q13825 [extracellular] => HMG-CoA [mitochondria] | several | - | AUH | -
(reversible) (No1) | HMG-CoA [mitochondria] + 4.085e-05 prot_Q13825 [extracellular] => 3-methylglutaconyl-CoA [mitochondria] + H2O [mitochondria] | several | - | AUH | -
Formation of 2-Hydroxy-3-Methyl-Valerate (arm) | 2-oxo-3-methylvalerate + H+ + NADH => pmet_2H3MVc | cytosol | - | (LDHB and LDHA) or LDHB or LDHA or UEVLD | -
Formation of 2-Hydroxy-3-Methyl-Valerate (No1) | 1.0415e-06 prot_P07195 [extracellular] + 1.0415e-06 prot_P00338 [extracellular] + pmet_2H3MVc [cytosol] => NAD+ [cytosol] + 2-Hydroxy-3-Methyl-Valerate [cytosol] | several | - | LDHB and LDHA | -
Formation of 2-Hydroxy-3-Methyl-Valerate (reversible) (arm) | NAD+ + 2-Hydroxy-3-Methyl-Valerate => pmet_2H3MVc_REV | cytosol | - | (LDHB and LDHA) or LDHB or LDHA or UEVLD | -
Formation of 2-Hydroxy-3-Methyl-Valerate (reversible) (No1) | 4.6296e-06 prot_P07195 [extracellular] + 4.6296e-06 prot_P00338 [extracellular] + pmet_2H3MVc_REV [cytosol] => 2-oxo-3-methylvalerate [cytosol] + H+ [cytosol] + NADH [cytosol] | several | - | LDHB and LDHA | -
Formation of 2-Hydroxy-3-Methyl-Valerate (reversible) (No2) | 4.6296e-06 prot_P07195 [extracellular] + pmet_2H3MVc_REV [cytosol] => 2-oxo-3-methylvalerate [cytosol] + H+ [cytosol] + NADH [cytosol] | several | - | LDHB | -
Formation of 2-Hydroxy-3-Methyl-Valerate (reversible) (No3) | 4.6296e-06 prot_P00338 [extracellular] + pmet_2H3MVc_REV [cytosol] => 2-oxo-3-methylvalerate [cytosol] + H+ [cytosol] + NADH [cytosol] | several | - | LDHA | -
Formation of 2-Hydroxy-3-Methyl-Valerate (reversible) (No4) | 4.6296e-06 prot_Q8IX04 [extracellular] + pmet_2H3MVc_REV [cytosol] => 2-oxo-3-methylvalerate [cytosol] + H+ [cytosol] + NADH [cytosol] | several | - | UEVLD | -
Formation of 2-Hydroxy-3-Methyl-Valerate (No2) | 1.0415e-06 prot_P07195 [extracellular] + pmet_2H3MVc [cytosol] => NAD+ [cytosol] + 2-Hydroxy-3-Methyl-Valerate [cytosol] | several | - | LDHB | -
Formation of 2-Hydroxy-3-Methyl-Valerate (No3) | 1.0415e-06 prot_P00338 [extracellular] + pmet_2H3MVc [cytosol] => NAD+ [cytosol] + 2-Hydroxy-3-Methyl-Valerate [cytosol] | several | - | LDHA | -
Formation of 2-Hydroxy-3-Methyl-Valerate (No4) | 1.0415e-06 prot_Q8IX04 [extracellular] + pmet_2H3MVc [cytosol] => NAD+ [cytosol] + 2-Hydroxy-3-Methyl-Valerate [cytosol] | several | - | UEVLD | -
Formation of 2-Hydroxy-Isovalerate (arm) | 3-methyl-2-oxobutyrate + H+ + NADH => pmet_2HIVc | cytosol | - | (LDHB and LDHA) or LDHB or LDHA or UEVLD | -
Formation of 2-Hydroxy-Isovalerate (No1) | 1.0415e-06 prot_P07195 [extracellular] + 1.0415e-06 prot_P00338 [extracellular] + pmet_2HIVc [cytosol] => NAD+ [cytosol] + 2-Hydroxy-Isovalerate [cytosol] | several | - | LDHB and LDHA | -
Formation of 2-Hydroxy-Isovalerate (reversible) (arm) | NAD+ + 2-Hydroxy-Isovalerate => pmet_2HIVc_REV | cytosol | - | (LDHB and LDHA) or LDHB or LDHA or UEVLD | -
Formation of 2-Hydroxy-Isovalerate (reversible) (No1) | 4.6296e-06 prot_P07195 [extracellular] + 4.6296e-06 prot_P00338 [extracellular] + pmet_2HIVc_REV [cytosol] => 3-methyl-2-oxobutyrate [cytosol] + H+ [cytosol] + NADH [cytosol] | several | - | LDHB and LDHA | -
Formation of 2-Hydroxy-Isovalerate (reversible) (No2) | 4.6296e-06 prot_P07195 [extracellular] + pmet_2HIVc_REV [cytosol] => 3-methyl-2-oxobutyrate [cytosol] + H+ [cytosol] + NADH [cytosol] | several | - | LDHB | -
Formation of 2-Hydroxy-Isovalerate (reversible) (No3) | 4.6296e-06 prot_P00338 [extracellular] + pmet_2HIVc_REV [cytosol] => 3-methyl-2-oxobutyrate [cytosol] + H+ [cytosol] + NADH [cytosol] | several | - | LDHA | -
Formation of 2-Hydroxy-Isovalerate (reversible) (No4) | 4.6296e-06 prot_Q8IX04 [extracellular] + pmet_2HIVc_REV [cytosol] => 3-methyl-2-oxobutyrate [cytosol] + H+ [cytosol] + NADH [cytosol] | several | - | UEVLD | -
Formation of 2-Hydroxy-Isovalerate (No2) | 1.0415e-06 prot_P07195 [extracellular] + pmet_2HIVc [cytosol] => NAD+ [cytosol] + 2-Hydroxy-Isovalerate [cytosol] | several | - | LDHB | -
Formation of 2-Hydroxy-Isovalerate (No3) | 1.0415e-06 prot_P00338 [extracellular] + pmet_2HIVc [cytosol] => NAD+ [cytosol] + 2-Hydroxy-Isovalerate [cytosol] | several | - | LDHA | -
Formation of 2-Hydroxy-Isovalerate (No4) | 1.0415e-06 prot_Q8IX04 [extracellular] + pmet_2HIVc [cytosol] => NAD+ [cytosol] + 2-Hydroxy-Isovalerate [cytosol] | several | - | UEVLD | -

Genes: HADHA, HADHB, ACAA2, PCCB, PCCA, ACADM, MCEE, MMUT, BCAT2, HSD17B10, HIBADH, HADH, ALDH6A1, ALDH3A2, ALDH1B1, ALDH9A1, DBT, BCKDHB, TMEM91, BCKDHA, MLYCD, ACADSB, EHHADH, ECHS1, HIBCH, IVD, MCCC1, MCCC2, AUH, ACSS3, ACSS2, ACSS1, LDHB, LDHA, UEVLD

Subsystem: Valine, leucine, and isoleucine metabolism